One subsystem of lane121s003962_megahit (franciscozorrilla/soil_auxo), a genome-scale metabolic model of an organism or community that the file does not name: 91 reactions and 63 genes.
The model file names no subsystems; reactions are grouped by the subsystem or pathway that their identifiers have in BiGG, VMH, KEGG or MetaCyc, so a group may be only a fragment of its pathway.

1. Adenylate kinase, EC 2.7.4.3
   AMP + ATP <-> 2 ADP  (cytosol)
   Genes: k141_1020_flag_1_multi_4_0000_len_6090_11
   Rhea 12973, 12974; KEGG R00127; MetaNetX MNXR95450

2. Adentylate kinase (GTP), EC 2.7.4.10, 2.7.4.4
   AMP + GTP <-> ADP + GDP  (cytosol)
   Genes: k141_1020_flag_1_multi_4_0000_len_6090_11
   Rhea 29863, 29864; MetaNetX MNXR95452

3. Adenylate cyclase, EC 4.6.1.1
   ATP -> CAMP + Diphosphate  (cytosol)
   Genes: k141_1028_flag_1_multi_5_0000_len_11712_11
   Rhea 15389, 15390; KEGG R00089; MetaNetX MNXR95444

4. 3',5'-cyclic-nucleotide phosphodiesterase, EC 3.1.4.17, 3.1.4.53
   CAMP + H2O -> AMP + H+  (cytosol)
   Genes: k141_164_flag_1_multi_6_0000_len_5433_1
   Rhea 25277, 25278; KEGG R00191; MetaNetX MNXR95886

5. ADPribose diphosphatase, EC 3.6.1.13
   ADPribose + H2O -> AMP + 2 H+ + Alpha-D-Ribose 5-phosphate  (cytosol)
   Genes: k141_590_flag_0_multi_5_0000_len_4636_6
   MetaNetX MNXR95480

6. AMP nucleosidase, EC 3.2.2.4
   AMP + H2O -> Adenine + Alpha-D-Ribose 5-phosphate  (cytosol)
   Genes: k141_708_flag_1_multi_3_0000_len_2867_2
   MetaNetX MNXR95827

7. Adenine deaminase, EC 3.5.4.2
   Adenine + H2O + H+ -> Hypoxanthine + Ammonium  (cytosol)
   Genes: k141_873_flag_1_multi_7_0000_len_2425_2
   Rhea 23688, 23689; KEGG R01244; MetaNetX MNXR95443

8. Hypoxanthine dehydrogenase, EC 1.17.1.4
   H2O + Hypoxanthine + NAD+ -> H+ + NADH + Xanthine  (cytosol)
   Genes: k141_1022_flag_1_multi_5_0000_len_4123_1 or k141_110_flag_1_multi_5_0000_len_2770_2 or k141_1476_flag_1_multi_5_0000_len_6071_6 or k141_1476_flag_1_multi_5_0000_len_6071_7 or (k141_1052_flag_1_multi_5_0000_len_7001_2 and k141_1052_flag_1_multi_5_0000_len_7001_4) or (k141_1052_flag_1_multi_5_0000_len_7001_3 and k141_1052_flag_1_multi_5_0000_len_7001_4) or (k141_1708_flag_1_multi_5_0000_len_2593_2 and k141_363_flag_1_multi_6_3882_len_5149_1) or (k141_1543_flag_1_multi_7_0000_len_3800_5 and k141_1708_flag_1_multi_5_0000_len_2593_2 and k141_713_flag_1_multi_4_0000_len_1761_2)
   Rhea 24670, 24671; KEGG R01768; MetaNetX MNXR100747

9. Purine-nucleoside phosphorylase (Xanthosine), EC 2.4.2.-, 2.4.2.1
   Phosphate + Xanthosine <-> Alpha-D-Ribose 1-phosphate + Xanthine  (cytosol)
   Genes: k141_1622_flag_1_multi_5_0000_len_2273_1
   Rhea 27638, 27639; KEGG R02297; MetaNetX MNXR103349

10. Purine-nucleoside phosphorylase (Adenosine), EC 2.4.2.1
   Adenosine + Phosphate <-> Adenine + Alpha-D-Ribose 1-phosphate  (cytosol)
   Genes: k141_1622_flag_1_multi_5_0000_len_2273_1
   Rhea 27642, 27643; KEGG R01561; MetaNetX MNXR103343

11. Adenine phosphoribosyltransferase, EC 2.4.2.7, 2.4.2.8
   Adenine + 5-Phospho-alpha-D-ribose 1-diphosphate -> AMP + Diphosphate  (cytosol)
   Genes: k141_359_flag_1_multi_6_0000_len_13889_15
   Rhea 16609, 16610; KEGG R00190; MetaNetX MNXR95482

12. Purine-nucleoside phosphorylase (Deoxyadenosine), EC 2.4.2.1
   Deoxyadenosine + Phosphate <-> 2-Deoxy-D-ribose 1-phosphate + Adenine  (cytosol)
   Genes: k141_1622_flag_1_multi_5_0000_len_2273_1
   Rhea 27742, 27743; KEGG R02557; MetaNetX MNXR103344

13. Deoxyuridine phosphorylase, EC 2.4.2.1, 2.4.2.2, 2.4.2.3, 2.4.2.4
   Deoxyuridine + Phosphate <-> 2-Deoxy-D-ribose 1-phosphate + Uracil  (cytosol)
   Genes: k141_1622_flag_1_multi_5_0000_len_2273_1 or k141_645_flag_1_multi_5_0000_len_4401_2
   Rhea 22824, 22825; KEGG R02484; MetaNetX MNXR97818

14. Purine-nucleoside phosphorylase (Deoxyguanosine), EC 2.4.2.1, 2.4.2.4
   Deoxyguanosine + Phosphate <-> 2-Deoxy-D-ribose 1-phosphate + Guanine  (cytosol)
   Genes: k141_1622_flag_1_multi_5_0000_len_2273_1
   Rhea 27738, 27739; KEGG R01969; MetaNetX MNXR103346

15. Purine-nucleoside phosphorylase (Deoxyinosine), EC 2.4.2.1, 2.4.2.4
   Deoxyinosine + Phosphate <-> 2-Deoxy-D-ribose 1-phosphate + Hypoxanthine  (cytosol)
   Genes: k141_1622_flag_1_multi_5_0000_len_2273_1
   Rhea 27750, 27751; KEGG R02748; MetaNetX MNXR103348

16. Thymidine phosphorylase, EC 2.4.2.2, 2.4.2.4
   Phosphate + Thymidine <-> 2-Deoxy-D-ribose 1-phosphate + Thymine  (cytosol)
   Genes: k141_645_flag_1_multi_5_0000_len_4401_2
   Rhea 16037, 16038; KEGG R01570; MetaNetX MNXR104887

17. Hypoxanthine phosphoribosyltransferase (Hypoxanthine), EC 2.4.2.8
   Hypoxanthine + 5-Phospho-alpha-D-ribose 1-diphosphate -> IMP + Diphosphate  (cytosol)
   Genes: k141_1024_flag_1_multi_6_0000_len_8557_4 or k141_803_flag_0_multi_4_9895_len_4702_5
   Rhea 17973, 17974; KEGG R01132; MetaNetX MNXR100752

18. 5'-nucleotidase (IMP), EC 3.1.3.5, 3.1.3.99
   H2O + IMP -> Inosine + Phosphate  (cytosol)
   Genes: k141_1603_flag_1_multi_6_0000_len_12587_12
   Rhea 27718, 27719; KEGG R01126; MetaNetX MNXR102030

19. Purine-nucleoside phosphorylase (Inosine), EC 2.4.2.1, 2.4.2.15
   Inosine + Phosphate <-> Hypoxanthine + Alpha-D-Ribose 1-phosphate  (cytosol)
   Genes: k141_1622_flag_1_multi_5_0000_len_2273_1
   Rhea 27646, 27647; KEGG R01863; MetaNetX MNXR103347

20. Purine-nucleoside phosphorylase (Guanosine), EC 2.4.2.1, 2.4.2.15
   Guanosine + Phosphate <-> Guanine + Alpha-D-Ribose 1-phosphate  (cytosol)
   Genes: k141_1622_flag_1_multi_5_0000_len_2273_1
   Rhea 13233, 13234; KEGG R02147; MetaNetX MNXR103345

21. Guanine deaminase, EC 3.5.4.3
   Guanine + H2O + H+ -> Ammonium + Xanthine  (cytosol)
   Genes: k141_1516_flag_1_multi_4_0000_len_1217_2 or k141_402_flag_1_multi_5_0000_len_4943_2
   Rhea 14665, 14666; KEGG R01676; MetaNetX MNXR100464

22. Xanthine dehydrogenase, EC 1.17.1.4
   H2O + NAD+ + Xanthine -> H+ + NADH + Urate  (cytosol)
   Genes: k141_1022_flag_1_multi_5_0000_len_4123_1 or k141_110_flag_1_multi_5_0000_len_2770_2 or k141_1476_flag_1_multi_5_0000_len_6071_6 or k141_1476_flag_1_multi_5_0000_len_6071_7 or k141_626_flag_1_multi_5_0000_len_4200_1 or (k141_1052_flag_1_multi_5_0000_len_7001_2 and k141_1052_flag_1_multi_5_0000_len_7001_4) or (k141_1052_flag_1_multi_5_0000_len_7001_3 and k141_1052_flag_1_multi_5_0000_len_7001_4) or (k141_1708_flag_1_multi_5_0000_len_2593_2 and k141_363_flag_1_multi_6_3882_len_5149_1) or (k141_1543_flag_1_multi_7_0000_len_3800_5 and k141_1708_flag_1_multi_5_0000_len_2593_2 and k141_713_flag_1_multi_4_0000_len_1761_2)
   Rhea 16669, 16670; KEGG R02103; MetaNetX MNXR105225

23. Xanthine phosphoribosyltransferase, EC 2.4.2.22, 2.4.2.8
   5-Phospho-alpha-D-ribose 1-diphosphate + Xanthine -> Diphosphate + Xanthosine 5'-phosphate  (cytosol)
   Genes: k141_1024_flag_1_multi_6_0000_len_8557_4
   Rhea 10800, 10801; KEGG R02142; MetaNetX MNXR105243

24. 5'-nucleotidase (XMP), EC 3.1.3.5
   H2O + Xanthosine 5'-phosphate -> Phosphate + Xanthosine  (cytosol)
   Genes: k141_1603_flag_1_multi_6_0000_len_12587_12 or k141_79_flag_1_multi_4_0000_len_2217_2
   Rhea 28530, 28531; KEGG R02719; MetaNetX MNXR102029

25. Guanine phosphoribosyltransferase, EC 2.4.2.22, 2.4.2.7, 2.4.2.8
   Guanine + 5-Phospho-alpha-D-ribose 1-diphosphate -> GMP + Diphosphate  (cytosol)
   Genes: k141_1024_flag_1_multi_6_0000_len_8557_4 or k141_359_flag_1_multi_6_0000_len_13889_15 or k141_803_flag_0_multi_4_9895_len_4702_5
   Rhea 25424, 25425; KEGG R01229; MetaNetX MNXR100409

26. Guanylate kinase (GMP:ATP), EC 2.7.4.8
   ATP + GMP <-> ADP + GDP  (cytosol)
   Genes: k141_491_flag_1_multi_4_0000_len_13166_7
   Rhea 20780, 20781; KEGG R00332; MetaNetX MNXR100144

27. 5'-nucleotidase (GMP), EC 3.1.3.5
   GMP + H2O -> Guanosine + Phosphate  (cytosol)
   Genes: k141_1603_flag_1_multi_6_0000_len_12587_12 or k141_79_flag_1_multi_4_0000_len_2217_2
   Rhea 27714, 27715; KEGG R01227; MetaNetX MNXR100381

28. Pyrimidine oxygenase
   H+ + NADH + O2 + Uracil -> NAD+ + Ureidoacrylate peracid  (cytosol)
   Genes: k141_1233_flag_1_multi_4_0000_len_6245_6 or (k141_1233_flag_1_multi_4_0000_len_6245_6 and k141_439_flag_1_multi_5_0000_len_1993_2)
   MetaNetX MNXR103383

29. Peroxyureidoacrylate hydrolase, EC 3.5.1.110
   H2O + Ureidoacrylate peracid -> Carbamate + H+ + Peroxyaminoacrylate  (cytosol)
   Rhea 31591, 31592; KEGG R09947; MetaNetX MNXR105143

30. Carbamate deaminase, EC 3.5.1.110, 4.2.1.104
   Carbamate + 2 H+ -> CO2 + Ammonium  (cytosol)
   Genes: none (spontaneous)
   Rhea 15649, 15650; KEGG R07316; MetaNetX MNXR96481

31. Peroxyaminoacrylate reductase
   NADH + Peroxyaminoacrylate -> 3-Aminoacrylate + H2O + NAD+  (cytosol)
   Genes: k141_1383_flag_1_multi_6_0000_len_3601_3
   MetaNetX MNXR103056

32. 3-aminoacrylate hydrolase, EC 3.5.1.-
   3-Aminoacrylate + H2O + H+ -> Malonate semialdehyde + Ammonium  (cytosol)
   Genes: k141_1545_flag_1_multi_6_0000_len_16291_20
   Rhea 34947, 34948; KEGG R09983; MetaNetX MNXR94854

33. Uracil phosphoribosyltransferase, EC 2.4.2.9
   5-Phospho-alpha-D-ribose 1-diphosphate + Uracil -> Diphosphate + UMP  (cytosol)
   Genes: k141_645_flag_1_multi_5_0000_len_4401_3
   Rhea 13017, 13018; KEGG R00966; MetaNetX MNXR105142

34. 5'-nucleotidase (UMP), EC 3.1.3.5
   H2O + UMP -> Phosphate + Uridine  (cytosol)
   Genes: k141_1583_flag_1_multi_5_0000_len_5959_3 or k141_1603_flag_1_multi_6_0000_len_12587_12 or k141_79_flag_1_multi_4_0000_len_2217_2
   Rhea 29359, 29360; KEGG R00963; MetaNetX MNXR102032

35. UMP kinase, EC 2.7.4.14, 2.7.4.22, 2.7.4.4
   ATP + UMP <-> ADP + UDP  (cytosol)
   Genes: k141_475_flag_1_multi_5_0000_len_9661_9
   Rhea 24400, 24401; KEGG R00158; MetaNetX MNXR105118

36. ATP amine hydrolysis (spontaneous), EC 3.5.4.17, 3.5.4.18
   ATP + H2O + H+ -> ITP + Ammonium  (cytosol)
   Genes: none (spontaneous)
   Rhea 13037, 13038; KEGG R00088; MetaNetX MNXR96130

37. Adentylate kinase (ITP)
   AMP + ITP <-> ADP + IDP  (cytosol)
   Genes: k141_1020_flag_1_multi_4_0000_len_6090_11
   Rhea 29867, 29868; MetaNetX MNXR95453

38. Nucleoside triphosphate pyrophosphorylase (itp), EC 3.6.1.-, 3.6.1.8, 3.6.1.9
   H2O + ITP -> H+ + IMP + Diphosphate  (cytosol)
   Genes: k141_614_flag_1_multi_6_0000_len_7130_2
   Rhea 29399, 29400; KEGG R00720; MetaNetX MNXR102056

39. Cytosine deaminase, EC 3.5.4.1
   Cytosine + H2O + H+ -> Ammonium + Uracil  (cytosol)
   Genes: k141_547_flag_1_multi_4_0000_len_8062_5
   Rhea 20605, 20606; KEGG R00974; MetaNetX MNXR96927

40. Diguanylate cyclase
   2 GTP -> Cyclic diguanosine monophosphate + 2 Diphosphate  (cytosol)
   Genes: k141_1049_flag_1_multi_5_0000_len_4457_1 or k141_1268_flag_1_multi_7_0000_len_8662_4 or k141_1272_flag_1_multi_5_0000_len_4584_4 or k141_1325_flag_1_multi_6_0000_len_11480_16 or k141_1333_flag_1_multi_5_0000_len_3248_4 or k141_1583_flag_1_multi_5_0000_len_5959_4 or k141_1612_flag_1_multi_4_0000_len_4608_3 or k141_164_flag_1_multi_6_0000_len_5433_1 or k141_364_flag_1_multi_6_0000_len_12446_15 or k141_384_flag_1_multi_6_0000_len_4281_4 or k141_459_flag_1_multi_4_0000_len_9960_11 or k141_929_flag_1_multi_5_0000_len_5785_5
   MetaNetX MNXR97353

41. GTP amine hydrolysis (spontaneous)
   GTP + H2O + H+ -> Ammonium + XTP  (cytosol)
   Genes: none (spontaneous)
   MetaNetX MNXR100459

42. Nucleoside triphosphate pyrophosphorylase (xtp), EC 3.6.1.-, 3.6.1.66
   H2O + XTP -> H+ + Diphosphate + Xanthosine 5'-phosphate  (cytosol)
   Genes: k141_614_flag_1_multi_6_0000_len_7130_2
   Rhea 28610, 28611; KEGG R02720; MetaNetX MNXR102051

43. Linear diguanylate phosphodiesterase
   5-Phosphoguanylyl(3->5)guanosine + H2O -> 2 GMP + H+  (cytosol)
   MetaNetX MNXR101036

44. Nucleoside-diphosphate kinase (ATP:GDP), EC 2.7.4.6
   ATP + GDP <-> ADP + GTP  (cytosol)
   Genes: k141_1020_flag_1_multi_4_0000_len_6090_11
   Rhea 27686, 27687; KEGG R00330; MetaNetX MNXR96119

45. Nucleoside-diphosphate kinase (ATP:UDP), EC 2.7.4.6
   ATP + UDP <-> ADP + UTP  (cytosol)
   Genes: k141_1020_flag_1_multi_4_0000_len_6090_11
   Rhea 25098, 25099; KEGG R00156; MetaNetX MNXR101935

46. Nucleoside triphosphate pyrophosphorylase (utp), EC 3.6.1.8, 3.6.1.9
   H2O + UTP -> H+ + Diphosphate + UMP  (cytosol)
   Genes: k141_1400_flag_1_multi_4_0000_len_3667_4
   Rhea 29395, 29396; KEGG R00662; MetaNetX MNXR102055

47. Nucleoside-diphosphate kinase (ATP:CDP), EC 2.7.4.6
   ATP + CDP <-> ADP + CTP  (cytosol)
   Genes: k141_1020_flag_1_multi_4_0000_len_6090_11
   Rhea 25237, 25238; KEGG R00570; MetaNetX MNXR101936

48. Nucleoside triphosphate pyrophosphorylase (ctp), EC 3.6.1.65, 3.6.1.8, 3.6.1.9
   CTP + H2O -> CMP + H+ + Diphosphate  (cytosol)
   Genes: k141_1400_flag_1_multi_4_0000_len_3667_4 or k141_182_flag_1_multi_6_0000_len_7850_7 or k141_590_flag_0_multi_5_0000_len_4636_6
   Rhea 27762, 27763; KEGG R00515; MetaNetX MNXR102053

49. Nicotinate-nucleotide adenylyltransferase, EC 2.7.7.1, 2.7.7.18
   ATP + H+ + Nicotinate D-ribonucleotide <-> Deamino-NAD+ + Diphosphate  (cytosol)
   Genes: k141_304_flag_1_multi_6_0000_len_7646_5
   Rhea 22860, 22861; KEGG R03005; MetaNetX MNXR101978

50. 5'-nucleotidase (CMP), EC 3.1.3.5, 3.1.3.91
   CMP + H2O -> Cytidine + Phosphate  (cytosol)
   Genes: k141_1583_flag_1_multi_5_0000_len_5959_3 or k141_1603_flag_1_multi_6_0000_len_12587_12 or k141_79_flag_1_multi_4_0000_len_2217_2
   Rhea 29367, 29368; KEGG R00511; MetaNetX MNXR102034

51. Cytidine deaminase, EC 3.5.4.5
   Cytidine + H2O + H+ -> Ammonium + Uridine  (cytosol)
   Genes: k141_1622_flag_1_multi_5_0000_len_2273_2
   Rhea 16069, 16070; KEGG R01878; MetaNetX MNXR97039

52. 5'-nucleotidase (AMP), EC 3.1.3.5
   AMP + H2O -> Adenosine + Phosphate  (cytosol)
   Genes: k141_1603_flag_1_multi_6_0000_len_12587_12 or k141_79_flag_1_multi_4_0000_len_2217_2
   Rhea 29375, 29376; KEGG R00183; MetaNetX MNXR102037

53. Adenosine deaminase, EC 3.5.4.4
   Adenosine + H2O + H+ -> Inosine + Ammonium  (cytosol)
   Genes: k141_264_flag_1_multi_6_0000_len_7266_8
   Rhea 24408, 24409; KEGG R01560; MetaNetX MNXR95432

54. Adenosine kinase, EC 2.7.1.20, 2.7.1.74
   Adenosine + ATP -> ADP + AMP + H+  (cytosol)
   Genes: k141_1020_flag_1_multi_4_0000_len_6090_11 or k141_71_flag_1_multi_5_0000_len_2690_2
   Rhea 20824, 20825; KEGG R00185; MetaNetX MNXR95456

55. Nucleoside triphosphate pyrophosphorylase (gtp), EC 3.6.1.-, 3.6.1.8, 3.6.1.9
   GTP + H2O -> GMP + H+ + Diphosphate  (cytosol)
   Genes: k141_1400_flag_1_multi_4_0000_len_3667_4 or k141_590_flag_0_multi_5_0000_len_4636_6
   Rhea 29391, 29392; KEGG R00426; MetaNetX MNXR102052

56. Nucleoside triphosphate pyrophosphorylase (atp), EC 3.6.1.8, 3.6.1.9
   ATP + H2O -> AMP + H+ + Diphosphate  (cytosol)
   Genes: k141_1400_flag_1_multi_4_0000_len_3667_4
   Rhea 14245, 14246; KEGG R00087; MetaNetX MNXR102054

57. Ribonucleoside-diphosphate reductase (ADP), EC 1.17.4.1
   ADP + Reduced thioredoxin -> DADP + H2O + Oxidized thioredoxin  (cytosol)
   Genes: k141_1024_flag_1_multi_6_0000_len_8557_1 or k141_258_flag_1_multi_5_0000_len_2763_2
   KEGG R02017; MetaNetX MNXR104060

58. Deoxyadenylate kinase, EC 2.7.4.11, 2.7.4.13, 2.7.4.3
   ATP + DAMP <-> ADP + DADP  (cytosol)
   Genes: k141_1020_flag_1_multi_4_0000_len_6090_11
   Rhea 23100, 23101; KEGG R01547; MetaNetX MNXR96117

59. Nucleoside-diphosphate kinase (ATP:dADP), EC 2.7.4.6
   ATP + DADP <-> ADP + DATP  (cytosol)
   Genes: k141_1020_flag_1_multi_4_0000_len_6090_11
   Rhea 27674, 27675; KEGG R01137; MetaNetX MNXR101940

60. DATP amine hydrolysis (spontaneous)
   DATP + H2O + H+ -> DITP(4-) + Ammonium  (cytosol)
   Genes: none (spontaneous)
   MetaNetX MNXR97174

61. Nucleoside triphosphate pyrophosphorylase (ditp), EC 3.6.1.-, 3.6.1.66
   DITP(4-) + H2O -> DIMP C10H12N4O7P + H+ + Diphosphate  (cytosol)
   Genes: k141_614_flag_1_multi_6_0000_len_7130_2
   Rhea 28342, 28343; KEGG R03531; MetaNetX MNXR102050

62. 5'-nucleotidase (dIMP)
   DIMP C10H12N4O7P + H2O -> Deoxyinosine + Phosphate  (cytosol)
   Genes: k141_1603_flag_1_multi_6_0000_len_12587_12
   Rhea 29383, 29384; MetaNetX MNXR102031

63. Nucleoside triphosphate pyrophosphorylase (datp), EC 3.6.1.19, 3.6.1.9
   DATP + H2O -> DAMP + H+ + Diphosphate  (cytosol)
   Genes: k141_1400_flag_1_multi_4_0000_len_3667_4
   Rhea 28334, 28335; MetaNetX MNXR97173

64. 5'-nucleotidase (dAMP), EC 3.1.3.5, 3.1.3.89
   DAMP + H2O -> Deoxyadenosine + Phosphate  (cytosol)
   Genes: k141_1603_flag_1_multi_6_0000_len_12587_12 or k141_79_flag_1_multi_4_0000_len_2217_2
   Rhea 29371, 29372; KEGG R02088; MetaNetX MNXR102036

65. Ribonucleoside-diphosphate reductase (ADP) (glutaredoxin)
   ADP + Glutaredoxin (reduced) -> DADP + Glutaredoxin (oxidized) + H2O  (cytosol)
   Genes: k141_590_flag_0_multi_5_0000_len_4636_2 or k141_781_flag_1_multi_4_0000_len_16928_16
   MetaNetX MNXR104061

66. Ribonucleoside-diphosphate reductase (GDP), EC 1.17.4.1
   GDP + Reduced thioredoxin -> DGDP + H2O + Oxidized thioredoxin  (cytosol)
   Genes: k141_1024_flag_1_multi_6_0000_len_8557_1 or k141_258_flag_1_multi_5_0000_len_2763_2
   KEGG R02019; MetaNetX MNXR104062

67. Deoxyguanylate kinase (dGMP:ATP), EC 2.7.4.12, 2.7.4.13, 2.7.4.8
   ATP + DGMP <-> ADP + DGDP  (cytosol)
   Genes: k141_491_flag_1_multi_4_0000_len_13166_7
   Rhea 12697, 12698; KEGG R02090; MetaNetX MNXR97320

68. Nucleoside-diphosphate kinase (ATP:dGDP), EC 2.7.4.6
   ATP + DGDP <-> ADP + DGTP  (cytosol)
   Genes: k141_1020_flag_1_multi_4_0000_len_6090_11
   Rhea 27690, 27691; KEGG R01857; MetaNetX MNXR96118

69. Nucleoside triphosphate pyrophosphorylase (dgtp), EC 3.6.1.-, 3.6.1.19, 3.6.1.9
   DGTP + H2O -> DGMP + H+ + Diphosphate  (cytosol)
   Genes: k141_1400_flag_1_multi_4_0000_len_3667_4 or k141_590_flag_0_multi_5_0000_len_4636_6
   Rhea 28362, 28363; KEGG R01855; MetaNetX MNXR102049

70. 5'-nucleotidase (dGMP), EC 3.1.3.5, 3.1.3.89
   DGMP + H2O -> Deoxyguanosine + Phosphate  (cytosol)
   Genes: k141_1603_flag_1_multi_6_0000_len_12587_12 or k141_79_flag_1_multi_4_0000_len_2217_2
   Rhea 29379, 29380; KEGG R01968; MetaNetX MNXR102038

71. Nucleoside triphosphate tripolyhydrolase, EC 3.1.5.1
   DGTP + H2O -> Deoxyguanosine + Inorganic triphosphate  (cytosol)
   Genes: k141_1387_flag_1_multi_4_0000_len_1136_2
   Rhea 15193, 15194; KEGG R01856; MetaNetX MNXR102057

72. Ribonucleoside-diphosphate reductase (GDP) (glutaredoxin)
   GDP + Glutaredoxin (reduced) -> DGDP + Glutaredoxin (oxidized) + H2O  (cytosol)
   Genes: k141_590_flag_0_multi_5_0000_len_4636_2 or k141_781_flag_1_multi_4_0000_len_16928_16
   MetaNetX MNXR104063

73. Ribonucleoside-diphosphate reductase (CDP), EC 1.17.4.1
   CDP + Reduced thioredoxin -> DCDP + H2O + Oxidized thioredoxin  (cytosol)
   Genes: k141_1024_flag_1_multi_6_0000_len_8557_1 or k141_258_flag_1_multi_5_0000_len_2763_2
   KEGG R02024; MetaNetX MNXR104064

74. Nucleoside-diphosphate kinase (ATP:dCDP), EC 2.7.4.6
   ATP + DCDP <-> ADP + DCTP  (cytosol)
   Genes: k141_1020_flag_1_multi_4_0000_len_6090_11
   Rhea 27678, 27679; KEGG R02326; MetaNetX MNXR101939

75. Nucleoside triphosphate pyrophosphorylase (dctp), EC 3.6.1.12, 3.6.1.65, 3.6.1.9
   DCTP + H2O -> DCMP + H+ + Diphosphate  (cytosol)
   Genes: k141_1400_flag_1_multi_4_0000_len_3667_4 or k141_182_flag_1_multi_6_0000_len_7850_7 or k141_590_flag_0_multi_5_0000_len_4636_6
   Rhea 22636, 22637; KEGG R01668; MetaNetX MNXR97203

76. 5'-nucleotidase (dCMP), EC 3.1.3.5, 3.1.3.89
   DCMP + H2O -> Deoxycytidine + Phosphate  (cytosol)
   Genes: k141_1603_flag_1_multi_6_0000_len_12587_12 or k141_79_flag_1_multi_4_0000_len_2217_2
   Rhea 29363, 29364; KEGG R01664; MetaNetX MNXR102033

77. Deoxycytidine deaminase, EC 3.5.4.5
   Deoxycytidine + H2O + H+ -> Deoxyuridine + Ammonium  (cytosol)
   Genes: k141_1622_flag_1_multi_5_0000_len_2273_2
   Rhea 13433, 13434; KEGG R02485; MetaNetX MNXR97207

78. Deoxyuridine kinase (ATP:Deoxyuridine), EC 2.7.1.145, 2.7.1.21
   ATP + Deoxyuridine -> ADP + DUMP + H+  (cytosol)
   Genes: k141_1216_flag_1_multi_6_0000_len_3250_2
   Rhea 28206, 28207; KEGG R02099; MetaNetX MNXR97817

79. 5'-nucleotidase (dUMP), EC 3.1.3.5, 3.1.3.89
   DUMP + H2O -> Deoxyuridine + Phosphate  (cytosol)
   Genes: k141_1603_flag_1_multi_6_0000_len_12587_12 or k141_79_flag_1_multi_4_0000_len_2217_2
   Rhea 29355, 29356; KEGG R02102; MetaNetX MNXR102028

80. Thymidylate synthase, EC 2.1.1.45
   DUMP + 5,10-Methylenetetrahydrofolate -> 7,8-Dihydrofolate + DTMP  (cytosol)
   Genes: k141_147_flag_1_multi_6_0000_len_10686_4
   Rhea 12104, 12105; KEGG R02101; MetaNetX MNXR104889

81. DTMP kinase, EC 2.7.4.12, 2.7.4.13, 2.7.4.9
   ATP + DTMP <-> ADP + DTDP  (cytosol)
   Genes: k141_413_flag_1_multi_5_0000_len_2412_3
   Rhea 13517, 13518; KEGG R02094; MetaNetX MNXR97804

82. Nucleoside-diphosphate kinase (ATP:dTDP), EC 2.7.4.6
   ATP + DTDP <-> ADP + DTTP  (cytosol)
   Genes: k141_1020_flag_1_multi_4_0000_len_6090_11
   Rhea 27682, 27683; KEGG R02093; MetaNetX MNXR101937

83. Nucleoside triphosphate pyrophosphorylase (dttp), EC 3.6.1.19, 3.6.1.9
   DTTP + H2O -> DTMP + H+ + Diphosphate  (cytosol)
   Genes: k141_1400_flag_1_multi_4_0000_len_3667_4
   Rhea 28534, 28535; KEGG R11323; MetaNetX MNXR97809

84. 5'-nucleotidase (dTMP), EC 3.1.3.35, 3.1.3.5, 3.1.3.89
   DTMP + H2O -> Phosphate + Thymidine  (cytosol)
   Genes: k141_1603_flag_1_multi_6_0000_len_12587_12 or k141_79_flag_1_multi_4_0000_len_2217_2
   Rhea 11080, 11081; KEGG R01569; MetaNetX MNXR102035

85. Thymidine kinase (ATP:thymidine), EC 2.7.1.145, 2.7.1.21
   ATP + Thymidine -> ADP + DTMP + H+  (cytosol)
   Genes: k141_1216_flag_1_multi_6_0000_len_3250_2
   Rhea 19129, 19130; KEGG R01567; MetaNetX MNXR104885

86. Uridylate kinase (dUMP), EC 2.7.4.13, 2.7.4.4, 2.7.4.9
   ATP + DUMP <-> ADP + DUDP  (cytosol)
   Genes: k141_475_flag_1_multi_5_0000_len_9661_9
   Rhea 30655, 30656; KEGG R02098; MetaNetX MNXR105160

87. Nucleoside-diphosphate kinase (ATP:dUDP), EC 2.7.4.6
   ATP + DUDP <-> ADP + DUTP  (cytosol)
   Genes: k141_1020_flag_1_multi_4_0000_len_6090_11
   Rhea 28582, 28583; KEGG R02331; MetaNetX MNXR101938

88. DUTP diphosphatase, EC 3.6.1.-, 3.6.1.23, 3.6.1.9
   DUTP + H2O -> DUMP + H+ + Diphosphate  (cytosol)
   Genes: k141_1582_flag_0_multi_6_0000_len_10132_6
   Rhea 10248, 10249; KEGG R02100; MetaNetX MNXR97822

89. Ribonucleoside-diphosphate reductase (CDP) (glutaredoxin)
   CDP + Glutaredoxin (reduced) -> DCDP + Glutaredoxin (oxidized) + H2O  (cytosol)
   Genes: k141_590_flag_0_multi_5_0000_len_4636_2 or k141_781_flag_1_multi_4_0000_len_16928_16
   MetaNetX MNXR104065

90. Ribonucleoside-diphosphate reductase (UDP), EC 1.17.4.1
   Reduced thioredoxin + UDP -> DUDP + H2O + Oxidized thioredoxin  (cytosol)
   Genes: k141_1024_flag_1_multi_6_0000_len_8557_1 or k141_258_flag_1_multi_5_0000_len_2763_2
   KEGG R02018; MetaNetX MNXR104066

91. Ribonucleoside-diphosphate reductase (UDP) (glutaredoxin)
   Glutaredoxin (reduced) + UDP -> DUDP + Glutaredoxin (oxidized) + H2O  (cytosol)
   Genes: k141_590_flag_0_multi_5_0000_len_4636_2 or k141_781_flag_1_multi_4_0000_len_16928_16
   MetaNetX MNXR104067

Genes: k141_1545_flag_1_multi_6_0000_len_16291_20, k141_264_flag_1_multi_6_0000_len_7266_8, k141_873_flag_1_multi_7_0000_len_2425_2, k141_1020_flag_1_multi_4_0000_len_6090_11, k141_1028_flag_1_multi_5_0000_len_11712_11, k141_71_flag_1_multi_5_0000_len_2690_2, k141_590_flag_0_multi_5_0000_len_4636_6, k141_359_flag_1_multi_6_0000_len_13889_15, k141_708_flag_1_multi_3_0000_len_2867_2, k141_547_flag_1_multi_4_0000_len_8062_5, k141_1622_flag_1_multi_5_0000_len_2273_2, k141_491_flag_1_multi_4_0000_len_13166_7, k141_1049_flag_1_multi_5_0000_len_4457_1, k141_1268_flag_1_multi_7_0000_len_8662_4, k141_1272_flag_1_multi_5_0000_len_4584_4, k141_1325_flag_1_multi_6_0000_len_11480_16, k141_1333_flag_1_multi_5_0000_len_3248_4, k141_1583_flag_1_multi_5_0000_len_5959_4, k141_1612_flag_1_multi_4_0000_len_4608_3, k141_164_flag_1_multi_6_0000_len_5433_1, k141_364_flag_1_multi_6_0000_len_12446_15, k141_384_flag_1_multi_6_0000_len_4281_4, k141_459_flag_1_multi_4_0000_len_9960_11, k141_929_flag_1_multi_5_0000_len_5785_5, k141_413_flag_1_multi_5_0000_len_2412_3, k141_1216_flag_1_multi_6_0000_len_3250_2, k141_1622_flag_1_multi_5_0000_len_2273_1, k141_645_flag_1_multi_5_0000_len_4401_2, k141_1582_flag_0_multi_6_0000_len_10132_6, k141_1516_flag_1_multi_4_0000_len_1217_2, k141_402_flag_1_multi_5_0000_len_4943_2, k141_1024_flag_1_multi_6_0000_len_8557_4, k141_803_flag_0_multi_4_9895_len_4702_5, k141_1022_flag_1_multi_5_0000_len_4123_1, k141_110_flag_1_multi_5_0000_len_2770_2, k141_1476_flag_1_multi_5_0000_len_6071_6, k141_1476_flag_1_multi_5_0000_len_6071_7, k141_1052_flag_1_multi_5_0000_len_7001_2, k141_1052_flag_1_multi_5_0000_len_7001_4, k141_1052_flag_1_multi_5_0000_len_7001_3, k141_1708_flag_1_multi_5_0000_len_2593_2, k141_363_flag_1_multi_6_3882_len_5149_1, k141_1543_flag_1_multi_7_0000_len_3800_5, k141_713_flag_1_multi_4_0000_len_1761_2, k141_304_flag_1_multi_6_0000_len_7646_5, k141_1603_flag_1_multi_6_0000_len_12587_12, k141_79_flag_1_multi_4_0000_len_2217_2, k141_1583_flag_1_multi_5_0000_len_5959_3, k141_1400_flag_1_multi_4_0000_len_3667_4, k141_614_flag_1_multi_6_0000_len_7130_2, k141_182_flag_1_multi_6_0000_len_7850_7, k141_1387_flag_1_multi_4_0000_len_1136_2, k141_1383_flag_1_multi_6_0000_len_3601_3, k141_1233_flag_1_multi_4_0000_len_6245_6, k141_439_flag_1_multi_5_0000_len_1993_2, k141_1024_flag_1_multi_6_0000_len_8557_1, k141_258_flag_1_multi_5_0000_len_2763_2, k141_590_flag_0_multi_5_0000_len_4636_2, k141_781_flag_1_multi_4_0000_len_16928_16, k141_147_flag_1_multi_6_0000_len_10686_4, k141_475_flag_1_multi_5_0000_len_9661_9, k141_645_flag_1_multi_5_0000_len_4401_3, k141_626_flag_1_multi_5_0000_len_4200_1

Subsystem: Nucleotide Salvage Pathway